Cardiolipin Biosynthesis CL(i-12:0/i-20:0/a-13:0/a-15:0)[rac] (PW555725)

Organism: Mus musculus
Category: Metabolic
Propagated by homology from PW500423

Summary:
Cardiolipin (CL) is an important component of the inner mitochondrial membrane where it constitutes about 20% of the total lipid composition. It is essential for the optimal function of numerous enzymes that are involved in mitochondrial energy metabolism (Wikipedia). Cardiolipin biosynthesis occurs mainly in the mitochondria, but there also exists an alternative synthesis route for CDP-diacylglycerol that takes place in the endoplasmic reticulum. This second route may supplement this pathway. All membrane-localized enzymes are coloured dark green in the image. First, dihydroxyacetone phosphate (or glycerone phosphate) from glycolysis is used by the cytosolic enzyme glycerol-3-phosphate dehydrogenase [NAD(+)] to synthesize sn-glycerol 3-phosphate. Second, the mitochondrial outer membrane enzyme glycerol-3-phosphate acyltransferase esterifies an acyl-group to the sn-1 position of sn-glycerol 3-phosphate to form 1-acyl-sn-glycerol 3-phosphate (lysophosphatidic acid or LPA). Third, the enzyme 1-acyl-sn-glycerol-3-phosphate acyltransferase converts LPA into phosphatidic acid (PA or 1,2-diacyl-sn-glycerol 3-phosphate) by esterifying an acyl-group to the sn-2 position of the glycerol backbone. PA is then transferred to the inner mitochondrial membrane to continue cardiolipin synthesis. Fourth, magnesium-dependent phosphatidate cytidylyltransferase catalyzes the conversion of PA into CDP-diacylglycerol. Fifth, CDP-diacylglycerol--glycerol-3-phosphate 3-phosphatidyltransferase synthesizes phosphatidylglycerophosphate (PGP). Sixth, phosphatidylglycerophosphatase and protein-tyrosine phosphatase dephosphorylates PGP to form phosphatidylglycerol (PG). Last, cardiolipin synthase catalyzes the synthesis of cardiolipin by transferring a phosphatidyl group from a second CDP-diacylglycerol to PG. It requires a divalent metal cation cofactor.

Reactions among these elements:
1. Dihydroxyacetone phosphate + NADH => Glycerol 3-phosphate + NAD; catalysed by Glycerol-3-phosphate dehydrogenase [NAD(+)], cytoplasmic (Gpd1)
2. Isododecanoyl-CoA + Glycerol 3-phosphate => Coenzyme A + LysoPA(i-12:0/0:0); catalysed by Glycerol-3-phosphate acyltransferase
3. LysoPA(i-12:0/0:0) + Isoeicosanoyl-CoA => PA(i-12:0/i-20:0) + Coenzyme A; catalysed by 1-Acyl-sn-glycerol-3-phosphate acyltransferase epsilon
4. Cytidine triphosphate + PA(i-12:0/i-20:0) => Pyrophosphate + CDP-DG(i-12:0/i-20:0); catalysed by Phosphatidate cytidylyltransferase 2
5. CDP-DG(i-12:0/i-20:0) + Glycerol 3-phosphate => PGP(i-12:0/i-20:0) + Cytidine monophosphate; catalysed by CDP-diacylglycerol--glycerol-3-phosphate 3-phosphatidyltransferase, mitochondrial

Proteins:
Glycerol-3-phosphate dehydrogenase [NAD(+)], cytoplasmic (Gpd1, P13707); Glycerol-3-phosphate dehydrogenase [NAD(+)], cytoplasmic (Gpd1, Q5DTS5); 1-Acyl-sn-glycerol-3-phosphate acyltransferase epsilon (Agpat5, Q9D1E8); 1-acyl-sn-glycerol-3-phosphate acyltransferase epsilon (Agpat5, Q8CGN6); Phosphatidate cytidylyltransferase 2 (Cds2, Q99L43); Phosphatidate cytidylyltransferase 2 (Cds2, Q6NSU1); CDP-diacylglycerol--glycerol-3-phosphate 3-phosphatidyltransferase, mitochondrial (Pgs1, Q8BHF7); CDP-diacylglycerol--glycerol-3-phosphate 3-phosphatidyltransferase, mitochondrial (Pgs1, Q8R4R7); Phosphatidylglycerophosphatase and protein-tyrosine phosphatase 1 (Ptpmt1, Q66GT5); Phosphatidylglycerophosphatase and protein-tyrosine phosphatase 1 (Ptpmt1, Q9D622); Glycerol-3-phosphate acyltransferase; Cardiolipin synthase

Genes in the diagram:
Gpam, Crls1

Metabolites:
CDP-DG(a-13:0/a-15:0); CDP-DG(i-12:0/i-20:0); Coenzyme A; Cytidine monophosphate; Cytidine triphosphate; Dihydroxyacetone phosphate; Glycerol 3-phosphate; Hydrogen Ion; Isododecanoyl-CoA; Isoeicosanoyl-CoA; LysoPA(i-12:0/0:0); NAD; NADH; PA(i-12:0/i-20:0); PG(16:0/16:0); PGP(i-12:0/i-20:0); Phosphate; Pyrophosphate; Water